One subsystem of AGORA2 Acinetobacter baumannii ABNIH22, a genome-scale metabolic model of Acinetobacter baumannii ABNIH22, version 2.01: 3 reactions and 3 genes.

1. 6, 7-Dihydropteridine Reductase, EC 1.5.1.34
   6,7-dihydrobiopterin + proton + Nicotinamide adenine dinucleotide - reduced -> Nicotinamide adenine dinucleotide + 5,6,7,8-tetrahydrobiopterin  (cytosol)
   Genes: ABNIH22_RS36210 or ABNIH22_RS27740

2. GTP Cyclohydrolase I, EC 3.5.4.16
   GTP + Water -> 7,8-dihydroneopterin 3-triphosphate(4-) + Formate + proton  (cytosol)
   Genes: 1094486.3.2483_1.peg

3. NADPH:6, 7-Dihydropteridine Oxidoreductase Ec:1.5.1.34
   6,7-dihydrobiopterin + proton + Nicotinamide adenine dinucleotide phosphate - reduced -> Nicotinamide adenine dinucleotide phosphate + 5,6,7,8-tetrahydrobiopterin  (cytosol)
   Genes: ABNIH22_RS27740 or ABNIH22_RS36210

Subsystem: Tetrahydrobiopterin metabolism